Roseibium_suaedae (AuReMe/HoloInteract): L-lysine biosynthesis I
Organism: Roseibium suaedae
8 reactions and 8 genes.

- L-aspartate 4-semialdehyde + phosphate + NADP+ ⇌ L-aspartyl-4-phosphate + NADPH + H+ in the cytosol. aspartate-semialdehyde dehydrogenase, encoded by BUA94_RS18580.
- L-aspartate + ATP → L-aspartyl-4-phosphate + ADP in the cytosol. aspartate kinase, encoded by BUA94_RS18895.
- pyruvate + L-aspartate 4-semialdehyde → (2S,4S)-4-hydroxy-2,3,4,5-tetrahydrodipicolinate + H2O + H+ in the cytosol. 4-hydroxy-tetrahydrodipicolinate synthase, encoded by BUA94_RS06260.
- (2S,4S)-4-hydroxy-2,3,4,5-tetrahydrodipicolinate + NAD(P)H + H+ → (S)-2,3,4,5-tetrahydrodipicolinate + NAD(P)+ + H2O in the cytosol. 4-hydroxy-tetrahydrodipicolinate reductase, encoded by BUA94_RS00665.
- H2O + (S)-2,3,4,5-tetrahydrodipicolinate + succinyl-CoA → N-succinyl-2-amino-6-ketopimelate + CoA in the cytosol. 2,3,4,5-tetrahydropyridine-2,6-dicarboxylate N-succinyltransferase, encoded by BUA94_RS02175.
- H2O + N-succinyl-L,L-2,6-diaminopimelate → L,L-diaminopimelate + succinate in the cytosol. succinyl-diaminopimelate desuccinylase, encoded by BUA94_RS02145.
- L,L-diaminopimelate ⇌ meso-diaminopimelate in the cytosol. diaminopimelate epimerase, encoded by BUA94_RS18010.
- meso-diaminopimelate + H+ → L-lysine + CO2 in the cytosol. diaminopimelate decarboxylase, encoded by BUA94_RS17590.